ROS Detoxification in Homo sapiens
Subsystem of RECON1 (zakandrewking/Theseus), a genome-scale metabolic model of Homo sapiens. It holds 6 reactions and 4 genes.

1. catalase, EC 1.11.1.21, 1.11.1.6
   2 Hydrogen peroxide → 2 H2O + O2  (mitochondrion)
   Genes: CAT

2. superoxide dismutase, EC 1.15.1.1
   2 H+ + 2 Superoxide anion → Hydrogen peroxide + O2  (cytosol)
   Genes: SOD1

3. superoxide dismutase, extracellular, EC 1.15.1.1
   2 H+ + 2 Superoxide anion → Hydrogen peroxide + O2  (extracellular space)
   Genes: SOD3

4. superoxide dismutase, EC 1.15.1.1
   2 H+ + 2 Superoxide anion → Hydrogen peroxide + O2  (mitochondrion)
   Genes: SOD2

5. superoxide dismutase, nuclear, EC 1.15.1.1
   2 H+ + 2 Superoxide anion → Hydrogen peroxide + O2  (nucleus)
   Genes: SOD1

6. superoxide dismutase, peroxisome, EC 1.15.1.1
   2 H+ + 2 Superoxide anion → Hydrogen peroxide + O2  (peroxisome)
   Genes: SOD1

Genes: CAT, SOD1, SOD3, SOD2